AGORA2 Salmonella enterica subsp enterica serovar Agona str 21 H 10: Fatty acid synthesis
Organism: Salmonella enterica subsp enterica serovar Agona str 21 H 10
131 reactions and 11 genes.

reaction | equation | compartment | EC | gene rule | PMID
2-methylpropionyl-ACPmalonyl-[acyl-carrier-protein] C-acyltransferase (decarboxylating) | 2-methylpropionyl-ACP,isobutyryl-ACP + proton + Malonyl-[acyl-carrier protein] => 4-methyl-3-oxo-pentanoyl-ACP + acyl carrier protein + Carbon dioxide | cytosol | 2.3.1.41 | SA21_RS20500 and SA21_RS20520 | -
4-methyl-3-oxo-pentanoyl-ACPNADP+ oxidoreductase | 4-methyl-3-oxo-pentanoyl-ACP + proton + Nicotinamide adenine dinucleotide phosphate - reduced <=> 4-methyl-3-hydroxy-pentanoyl-ACP + Nicotinamide adenine dinucleotide phosphate | cytosol | 1.1.1.100 | SA21_RS20510 | -
3-methylbutanoyl-ACPmalonyl-[acyl-carrier-protein] C-acyltransferase (decarboxylating) | 3-methylbutanoyl-ACP,isovaleryl-ACP + proton + Malonyl-[acyl-carrier protein] => 5-methyl-3-oxo-hexanoyl-ACP + acyl carrier protein + Carbon dioxide | cytosol | 2.3.1.41 | SA21_RS20520 and SA21_RS20500 | -
5-methyl-3-oxo-hexanoyl-ACPNADP+ oxidoreductase | 5-methyl-3-oxo-hexanoyl-ACP + proton + Nicotinamide adenine dinucleotide phosphate - reduced <=> 5-methyl-3-hydroxy-hexanoyl-ACP + Nicotinamide adenine dinucleotide phosphate | cytosol | 1.1.1.100 | SA21_RS20510 | -
5-methyl-3-hydroxy-hexanoyl-ACP hydro-lyase | 5-methyl-3-hydroxy-hexanoyl-ACP => 5-methyl-trans-hex-2-enoyl-ACP + Water | cytosol | 4.2.1.59 | - | -
5-methyl-trans-hex-2-enoyl-ACPNAD+ oxidoreductase (A-specific) | 5-methyl-trans-hex-2-enoyl-ACP + proton + Nicotinamide adenine dinucleotide - reduced => 5-methyl-hexanoyl-ACP + Nicotinamide adenine dinucleotide | cytosol | 1.3.1.9 | SA21_RS18885 | -
5-methyl-hexanoyl-ACPmalonyl-[acyl-carrier-protein] C-acyltransferase (decarboxylating) | 5-methyl-hexanoyl-ACP + proton + Malonyl-[acyl-carrier protein] => 7-methyl-3-oxo-octanoyl-ACP + acyl carrier protein + Carbon dioxide | cytosol | 2.3.1.41 | SA21_RS20500 and SA21_RS20520 | -
7-methyl-3-oxo-octanoyl-ACPNADP+ oxidoreductase | 7-methyl-3-oxo-octanoyl-ACP + proton + Nicotinamide adenine dinucleotide phosphate - reduced <=> 7-methyl-3-hydroxy-octanoyl-ACP + Nicotinamide adenine dinucleotide phosphate | cytosol | 1.1.1.100 | SA21_RS20510 | -
7-methyl-3-hydroxy-octanoyl-ACP hydro-lyase | 7-methyl-3-hydroxy-octanoyl-ACP => 7-methyl-trans-oct-2-enoyl-ACP + Water | cytosol | 4.2.1.59 | - | -
7-methyl-trans-oct-2-enoyl-ACPNAD+ oxidoreductase (A-specific) | 7-methyl-trans-oct-2-enoyl-ACP + proton + Nicotinamide adenine dinucleotide - reduced => 7-methyl-octanoyl-ACP + Nicotinamide adenine dinucleotide | cytosol | 1.3.1.9 | SA21_RS18885 | -
7-methyl-octanoyl-ACPmalonyl-[acyl-carrier-protein] C-acyltransferase (decarboxylating) | 7-methyl-octanoyl-ACP + proton + Malonyl-[acyl-carrier protein] => 9-methyl-3-oxo-decanoyl-ACP + acyl carrier protein + Carbon dioxide | cytosol | 2.3.1.41 | SA21_RS20520 and SA21_RS20500 | -
9-methyl-3-oxo-decanoyl-ACPNADP+ oxidoreductase | 9-methyl-3-oxo-decanoyl-ACP + proton + Nicotinamide adenine dinucleotide phosphate - reduced <=> 9-methyl-3-hydroxy-decanoyl-ACP + Nicotinamide adenine dinucleotide phosphate | cytosol | 1.1.1.100 | SA21_RS20510 | -
9-methyl-3-hydroxy-decanoyl-ACP hydro-lyase | 9-methyl-3-hydroxy-decanoyl-ACP => 9-methyl-trans-dec-2-enoyl-ACP + Water | cytosol | 4.2.1.59 | - | -
9-methyl-trans-dec-2-enoyl-ACPNAD+ oxidoreductase (A-specific) | 9-methyl-trans-dec-2-enoyl-ACP + proton + Nicotinamide adenine dinucleotide - reduced => 9-methyl-decanoyl-ACP + Nicotinamide adenine dinucleotide | cytosol | 1.3.1.9 | SA21_RS18885 | -
9-methyl-decanoyl-ACPmalonyl-[acyl-carrier-protein] C-acyltransferase (decarboxylating) | 9-methyl-decanoyl-ACP + proton + Malonyl-[acyl-carrier protein] => 11-methyl-3-oxo-dodecanoyl-ACP + acyl carrier protein + Carbon dioxide | cytosol | 2.3.1.41 | SA21_RS20520 and SA21_RS20500 | -
11-methyl-3-oxo-dodecanoyl-ACPNADP+ oxidoreductase | 11-methyl-3-oxo-dodecanoyl-ACP + proton + Nicotinamide adenine dinucleotide phosphate - reduced <=> 11-methyl-3-hydroxy-dodecanoyl-ACP + Nicotinamide adenine dinucleotide phosphate | cytosol | 1.1.1.100 | SA21_RS20510 | -
11-methyl-3-hydroxy-dodecanoyl-ACP hydro-lyase | 11-methyl-3-hydroxy-dodecanoyl-ACP => 11-methyl-trans-dodec-2-enoyl-ACP + Water | cytosol | 4.2.1.59 | - | -
11-methyl-trans-dodec-2-enoyl-ACPNAD+ oxidoreductase (A-specific) | 11-methyl-trans-dodec-2-enoyl-ACP + proton + Nicotinamide adenine dinucleotide - reduced => 11-methyl-dodecanoyl-ACP + Nicotinamide adenine dinucleotide | cytosol | 1.3.1.9 | SA21_RS18885 | -
11-methyl-dodecanoyl-ACPmalonyl-[acyl-carrier-protein] C-acyltransferase (decarboxylating) | 11-methyl-dodecanoyl-ACP + proton + Malonyl-[acyl-carrier protein] => 13-methyl-3-oxo-tetra-decanoyl-ACP + acyl carrier protein + Carbon dioxide | cytosol | 2.3.1.41 | SA21_RS20500 and SA21_RS20520 | -
13-methyl-3-oxo-tetra-decanoyl-ACPNADP+ oxidoreductase | 13-methyl-3-oxo-tetra-decanoyl-ACP + proton + Nicotinamide adenine dinucleotide phosphate - reduced <=> 13-methyl-3-hydroxy-tetra-decanoyl-ACP + Nicotinamide adenine dinucleotide phosphate | cytosol | 1.1.1.100 | SA21_RS20510 | -
13-methyl-3-hydroxy-tetra-decanoyl-ACP hydro-lyase | 13-methyl-3-hydroxy-tetra-decanoyl-ACP => 13-methyl-trans-tetra-dec-2-enoyl-ACP + Water | cytosol | 4.2.1.59 | - | -
13-methyl-trans-tetra-dec-2-enoyl-ACPNAD+ oxidoreductase (A-specific) | 13-methyl-trans-tetra-dec-2-enoyl-ACP + proton + Nicotinamide adenine dinucleotide - reduced => 13-methyl-tetra-decanoyl-ACP + Nicotinamide adenine dinucleotide | cytosol | 1.3.1.9 | SA21_RS18885 | -
13-methyl-tetra-decanoyl-ACPmalonyl-[acyl-carrier-protein] C-acyltransferase (decarboxylating) | 13-methyl-tetra-decanoyl-ACP + proton + Malonyl-[acyl-carrier protein] => 15-methyl-3-oxo-hexa-decanoyl-ACP + acyl carrier protein + Carbon dioxide | cytosol | 2.3.1.41 | SA21_RS20500 and SA21_RS20520 | -
15-methyl-3-oxo-hexa-decanoyl-ACPNADP+ oxidoreductase | 15-methyl-3-oxo-hexa-decanoyl-ACP + proton + Nicotinamide adenine dinucleotide phosphate - reduced <=> 15-methyl-3-hydroxy-hexa-decanoyl-ACP + Nicotinamide adenine dinucleotide phosphate | cytosol | 1.1.1.100 | SA21_RS20510 | -
15-methyl-3-hydroxy-hexa-decanoyl-ACP hydro-lyase | 15-methyl-3-hydroxy-hexa-decanoyl-ACP => 15-methyl-trans-hexa-dec-2-enoyl-ACP + Water | cytosol | 4.2.1.59 | - | -
15-methyl-trans-hexa-dec-2-enoyl-ACPNAD+ oxidoreductase (A-specific) | 15-methyl-trans-hexa-dec-2-enoyl-ACP + proton + Nicotinamide adenine dinucleotide - reduced => 15-methyl-hexa-decanoyl-ACP + Nicotinamide adenine dinucleotide | cytosol | 1.3.1.9 | SA21_RS18885 | -
4-methyl-3-oxo-hexanoyl-ACPmalonyl-[acyl-carrier-protein] C-acyltransferase (decarboxylating) | 2-methylbutanoyl-ACP,2-methylbutyryl-ACP + proton + Malonyl-[acyl-carrier protein] => 4-methyl-3-oxo-hexanoyl-ACP + acyl carrier protein + Carbon dioxide | cytosol | 2.3.1.41 | SA21_RS20520 and SA21_RS20500 | -
4-methyl-3-oxo-hexanoyl-ACPNADP+ oxidoreductase | 4-methyl-3-oxo-hexanoyl-ACP + proton + Nicotinamide adenine dinucleotide phosphate - reduced <=> 4-methyl-3-hydroxy-hexanoyl-ACP + Nicotinamide adenine dinucleotide phosphate | cytosol | 1.1.1.100 | SA21_RS20510 | -
4-methyl-3-hydroxy-hexanoyl-ACP hydro-lyase | 4-methyl-3-hydroxy-hexanoyl-ACP => 4-methyl-trans-hex-2-enoyl-ACP + Water | cytosol | 4.2.1.59 | - | -
4-methyl-trans-hex-2-enoyl-ACPNAD+ oxidoreductase (A-specific) | 4-methyl-trans-hex-2-enoyl-ACP + proton + Nicotinamide adenine dinucleotide - reduced => 4-methyl-hexanoyl-ACP + Nicotinamide adenine dinucleotide | cytosol | 1.3.1.9 | SA21_RS18885 | -
4-methyl-hexanoyl-ACPmalonyl-[acyl-carrier-protein] C-acyltransferase (decarboxylating) | 4-methyl-hexanoyl-ACP + proton + Malonyl-[acyl-carrier protein] => 6-methyl-3-oxo-octanoyl-ACP + acyl carrier protein + Carbon dioxide | cytosol | 2.3.1.41 | SA21_RS20500 and SA21_RS20520 | -
6-methyl-3-oxo-octanoyl-ACPNADP+ oxidoreductase | 6-methyl-3-oxo-octanoyl-ACP + proton + Nicotinamide adenine dinucleotide phosphate - reduced <=> 6-methyl-3-hydroxy-octanoyl-ACP + Nicotinamide adenine dinucleotide phosphate | cytosol | 1.1.1.100 | SA21_RS20510 | -
6-methyl-3-hydroxy-octanoyl-ACP hydro-lyase | 6-methyl-3-hydroxy-octanoyl-ACP => 6-methyl-trans-oct-2-enoyl-ACP + Water | cytosol | 4.2.1.59 | - | -
6-methyl-trans-oct-2-enoyl-ACPNAD+ oxidoreductase (A-specific) | 6-methyl-trans-oct-2-enoyl-ACP + proton + Nicotinamide adenine dinucleotide - reduced => 6-methyl-octanoyl-ACP + Nicotinamide adenine dinucleotide | cytosol | 1.3.1.9 | SA21_RS18885 | -
6-methyl-octanoyl-ACPmalonyl-[acyl-carrier-protein] C-acyltransferase (decarboxylating) | 6-methyl-octanoyl-ACP + proton + Malonyl-[acyl-carrier protein] => 8-methyl-3-oxo-decanoyl-ACP + acyl carrier protein + Carbon dioxide | cytosol | 2.3.1.41 | SA21_RS20520 and SA21_RS20500 | -
8-methyl-3-oxo-decanoyl-ACPNADP+ oxidoreductase | 8-methyl-3-oxo-decanoyl-ACP + proton + Nicotinamide adenine dinucleotide phosphate - reduced <=> 8-methyl-3-hydroxy-decanoyl-ACP + Nicotinamide adenine dinucleotide phosphate | cytosol | 1.1.1.100 | SA21_RS20510 | -
8-methyl-3-hydroxy-decanoyl-ACP hydro-lyase | 8-methyl-3-hydroxy-decanoyl-ACP => 8-methyl-trans-dec-2-enoyl-ACP + Water | cytosol | 4.2.1.59 | - | -
8-methyl-trans-dec-2-enoyl-ACPNAD+ oxidoreductase (A-specific) | 8-methyl-trans-dec-2-enoyl-ACP + proton + Nicotinamide adenine dinucleotide - reduced => 8-methyl-decanoyl-ACP + Nicotinamide adenine dinucleotide | cytosol | 1.3.1.9 | SA21_RS18885 | -
8-methyl-decanoyl-ACPmalonyl-[acyl-carrier-protein] C-acyltransferase (decarboxylating) | 8-methyl-decanoyl-ACP + proton + Malonyl-[acyl-carrier protein] => 10-methyl-3-oxo-dodecanoyl-ACP + acyl carrier protein + Carbon dioxide | cytosol | 2.3.1.41 | SA21_RS20500 and SA21_RS20520 | -
10-methyl-3-oxo-dodecanoyl-ACPNADP+ oxidoreductase | 10-methyl-3-oxo-dodecanoyl-ACP + proton + Nicotinamide adenine dinucleotide phosphate - reduced <=> 10-methyl-3-hydroxy-dodecanoyl-ACP + Nicotinamide adenine dinucleotide phosphate | cytosol | 1.1.1.100 | SA21_RS20510 | -
10-methyl-3-hydroxy-dodecanoyl-ACP hydro-lyase | 10-methyl-3-hydroxy-dodecanoyl-ACP => 10-methyl-trans-dodec-2-enoyl-ACP + Water | cytosol | 4.2.1.59 | - | -
10-methyl-trans-dodec-2-enoyl-ACPNAD+ oxidoreductase (A-specific) | 10-methyl-trans-dodec-2-enoyl-ACP + proton + Nicotinamide adenine dinucleotide - reduced => 10-methyl-dodecanoyl-ACP + Nicotinamide adenine dinucleotide | cytosol | 1.3.1.9 | SA21_RS18885 | -
10-methyl-dodecanoyl-ACPmalonyl-[acyl-carrier-protein] C-acyltransferase (decarboxylating) | 10-methyl-dodecanoyl-ACP + proton + Malonyl-[acyl-carrier protein] => 12-methyl-3-oxo-tetra-decanoyl-ACP + acyl carrier protein + Carbon dioxide | cytosol | 2.3.1.41 | SA21_RS20500 and SA21_RS20520 | -
12-methyl-3-oxo-tetra-decanoyl-ACPNADP+ oxidoreductase | 12-methyl-3-oxo-tetra-decanoyl-ACP + proton + Nicotinamide adenine dinucleotide phosphate - reduced <=> 12-methyl-3-hydroxy-tetra-decanoyl-ACP + Nicotinamide adenine dinucleotide phosphate | cytosol | 1.1.1.100 | SA21_RS20510 | -
12-methyl-3-hydroxy-tetra-decanoyl-ACP hydro-lyase | 12-methyl-3-hydroxy-tetra-decanoyl-ACP => 12-methyl-trans-tetra-dec-2-enoyl-ACP + Water | cytosol | 4.2.1.59 | - | -
12-methyl-trans-tetra-dec-2-enoyl-ACPNAD+ oxidoreductase (A-specific) | 12-methyl-trans-tetra-dec-2-enoyl-ACP + proton + Nicotinamide adenine dinucleotide - reduced => 12-methyl-tetra-decanoyl-ACP + Nicotinamide adenine dinucleotide | cytosol | 1.3.1.9 | SA21_RS18885 | -
12-methyl-tetra-decanoyl-ACPmalonyl-[acyl-carrier-protein] C-acyltransferase (decarboxylating) | 12-methyl-tetra-decanoyl-ACP + proton + Malonyl-[acyl-carrier protein] => 14-methyl-3-oxo-hexa-decanoyl-ACP + acyl carrier protein + Carbon dioxide | cytosol | 2.3.1.41 | SA21_RS20520 and SA21_RS20500 | -
14-methyl-3-oxo-hexa-decanoyl-ACPNADP+ oxidoreductase | 14-methyl-3-oxo-hexa-decanoyl-ACP + proton + Nicotinamide adenine dinucleotide phosphate - reduced <=> 14-methyl-3-hydroxy-hexa-decanoyl-ACP + Nicotinamide adenine dinucleotide phosphate | cytosol | 1.1.1.100 | SA21_RS20510 | -
14-methyl-3-hydroxy-hexa-decanoyl-ACP hydro-lyase | 14-methyl-3-hydroxy-hexa-decanoyl-ACP => 14-methyl-trans-hexa-dec-2-enoyl-ACP + Water | cytosol | 4.2.1.59 | - | -
14-methyl-trans-hexa-dec-2-enoyl-ACPNAD+ oxidoreductase (A-specific) | 14-methyl-trans-hexa-dec-2-enoyl-ACP + proton + Nicotinamide adenine dinucleotide - reduced => 14-methyl-hexa-decanoyl-ACP + Nicotinamide adenine dinucleotide | cytosol | 1.3.1.9 | SA21_RS18885 | -
10-methyl-trans-undec-2-enoyl-ACPNAD+ oxidoreductase (A-specific) | 10-methyl-trans-undec-2-enoyl-ACP + proton + Nicotinamide adenine dinucleotide - reduced => 10-methyl-undecanoyl-ACP + Nicotinamide adenine dinucleotide | cytosol | 1.3.1.9 | SA21_RS18885 | -
10-methyl-undecanoyl-ACPmalonyl-[acyl-carrier-protein] C-acyltransferase (decarboxylating) | 10-methyl-undecanoyl-ACP + proton + Malonyl-[acyl-carrier protein] => 12-methyl-3-oxo-tridecanoyl-ACP + acyl carrier protein + Carbon dioxide | cytosol | 2.3.1.41 | SA21_RS20520 and SA21_RS20500 | -
12-methyl-3-oxo-tridecanoyl-ACPNADP+ oxidoreductase | 12-methyl-3-oxo-tridecanoyl-ACP + proton + Nicotinamide adenine dinucleotide phosphate - reduced <=> 12-methyl-3-hydroxy-tridecanoyl-ACP + Nicotinamide adenine dinucleotide phosphate | cytosol | 1.1.1.100 | SA21_RS20510 | -
12-methyl-trans-tridec-2-enoyl-ACPNAD+ oxidoreductase (A-specific) | 12-methyl-trans-tridec-2-enoyl-ACP + proton + Nicotinamide adenine dinucleotide - reduced => 12-methyl-tridecanoyl-ACP + Nicotinamide adenine dinucleotide | cytosol | 1.3.1.9 | SA21_RS18885 | -
12-methyl-tridecanoyl-ACPmalonyl-[acyl-carrier-protein] C-acyltransferase (decarboxylating) | 12-methyl-tridecanoyl-ACP + proton + Malonyl-[acyl-carrier protein] => 14-methyl-3-oxo-pentadecanoyl-ACP + acyl carrier protein + Carbon dioxide | cytosol | 2.3.1.41 | SA21_RS20500 and SA21_RS20520 | -
14-methyl-3-oxo-pentadecanoyl-ACPNADP+ oxidoreductase | 14-methyl-3-oxo-pentadecanoyl-ACP + proton + Nicotinamide adenine dinucleotide phosphate - reduced <=> 14-methyl-3-hydroxy-pentadecanoyl-ACP + Nicotinamide adenine dinucleotide phosphate | cytosol | 1.1.1.100 | SA21_RS20510 | -
14-methyl-trans-pentadec-2-enoyl-ACPNAD+ oxidoreductase (A-specific) | 14-methyl-trans-pentadec-2-enoyl-ACP + proton + Nicotinamide adenine dinucleotide - reduced => 14-methyl-pentadecanoyl-ACP + Nicotinamide adenine dinucleotide | cytosol | 1.3.1.9 | SA21_RS18885 | -
4-methyl-trans-pent-2-enoyl-ACPNAD+ oxidoreductase (A-specific) | 4-methyl-trans-pent-2-enoyl-ACP + proton + Nicotinamide adenine dinucleotide - reduced => 4-methyl-pentanoyl-ACP + Nicotinamide adenine dinucleotide | cytosol | 1.3.1.9 | SA21_RS18885 | -
4-methyl-pentanoyl-ACPmalonyl-[acyl-carrier-protein] C-acyltransferase (decarboxylating) | 4-methyl-pentanoyl-ACP + proton + Malonyl-[acyl-carrier protein] => 6-methyl-3-oxo-heptanoyl-ACP + acyl carrier protein + Carbon dioxide | cytosol | 2.3.1.41 | SA21_RS20500 and SA21_RS20520 | -
6-methyl-3-oxo-heptanoyl-ACPNADP+ oxidoreductase | 6-methyl-3-oxo-heptanoyl-ACP + proton + Nicotinamide adenine dinucleotide phosphate - reduced <=> 6-methyl-3-hydroxy-heptanoyl-ACP + Nicotinamide adenine dinucleotide phosphate | cytosol | 1.1.1.100 | SA21_RS20510 | -
6-methyl-trans-hept-2-enoyl-ACPNAD+ oxidoreductase (A-specific) | 6-methyl-trans-hept-2-enoyl-ACP + proton + Nicotinamide adenine dinucleotide - reduced => 6-methyl-heptanoyl-ACP + Nicotinamide adenine dinucleotide | cytosol | 1.3.1.9 | SA21_RS18885 | -
6-methyl-heptanoyl-ACPmalonyl-[acyl-carrier-protein] C-acyltransferase (decarboxylating) | 6-methyl-heptanoyl-ACP + proton + Malonyl-[acyl-carrier protein] => 8-methyl-3-oxo-nonanoyl-ACP + acyl carrier protein + Carbon dioxide | cytosol | 2.3.1.41 | SA21_RS20520 and SA21_RS20500 | -
8-methyl-3-oxo-nonanoyl-ACPNADP+ oxidoreductase | 8-methyl-3-oxo-nonanoyl-ACP + proton + Nicotinamide adenine dinucleotide phosphate - reduced <=> 8-methyl-3-hydroxy-nonanoyl-ACP + Nicotinamide adenine dinucleotide phosphate | cytosol | 1.1.1.100 | SA21_RS20510 | -
8-methyl-trans-non-2-enoyl-ACPNAD+ oxidoreductase (A-specific) | 8-methyl-trans-non-2-enoyl-ACP + proton + Nicotinamide adenine dinucleotide - reduced => 8-methyl-nonanoyl-ACP + Nicotinamide adenine dinucleotide | cytosol | 1.3.1.9 | SA21_RS18885 | -
8-methyl-nonanoyl-ACPmalonyl-[acyl-carrier-protein] C-acyltransferase (decarboxylating) | 8-methyl-nonanoyl-ACP + proton + Malonyl-[acyl-carrier protein] => 10-methyl-3-oxo-undecanoyl-ACP + acyl carrier protein + Carbon dioxide | cytosol | 2.3.1.41 | SA21_RS20500 and SA21_RS20520 | -
10-methyl-3-oxo-undecanoyl-ACPNADP+ oxidoreductase | 10-methyl-3-oxo-undecanoyl-ACP + proton + Nicotinamide adenine dinucleotide phosphate - reduced <=> 10-methyl-3-hydroxy-undecanoyl-ACP + Nicotinamide adenine dinucleotide phosphate | cytosol | 1.1.1.100 | SA21_RS20510 | -
3-hydroxyacyl-CoA dehydratase (3-hydroxyisobutyryl-CoA) | 2-Methylprop-2-enoyl-CoA + Water => (S)-3-Hydroxyisobutyryl-CoA | cytosol | 4.2.1.17 | SA21_RS22375 or SA21_RS23495 | -
2-Methylprop-2-enoyl-CoA (2-Methylbut-2-enoyl-CoA) | 2-methylcrotonoyl-CoA(4-) + Water <=> (2S,3S)-3-hydroxy-2-methylbutanoyl-CoA(4-) | cytosol | 4.2.1.17 | SA21_RS22375 or SA21_RS23495 | -
3-hydroxyacyl-CoA dehydrogenase (2-Methylacetoacetyl-CoA) | (2S,3S)-3-hydroxy-2-methylbutanoyl-CoA(4-) + Nicotinamide adenine dinucleotide <=> 2-methylacetoacetyl-CoA(4-) + proton + Nicotinamide adenine dinucleotide - reduced | cytosol | 1.1.1.35 | (unknown gene and (SA21_RS23495 or SA21_RS22375)) or (SA21_RS23495 or SA21_RS22375) | -
Fatty-Acid- Coenzyme A Ligase (Tetradecanoate) | ATP + Coenzyme A + tetradecanoate (n-C14:0) => AMP + Diphosphate + Tetradecanoyl-CoA (n-C14:0CoA) | cytosol | 6.2.1.3 | WP_001532413.1 or SA21_RS14000 | -
C160 Fatty Acid Activation | ATP + Coenzyme A + Hexadecanoate (n-C16:0) => AMP + Palmitoyl-CoA (n-C16:0CoA) + Diphosphate | cytosol | 6.2.1.3 | WP_001532413.1 or SA21_RS14000 | -
Fatty-Acid- Coenzyme A Ligase (Hexadecenoate) | ATP + Coenzyme A + Hexadecenoate (n-C16:1) <=> AMP + Hexadecenoyl-CoA (n-C16:1CoA) + Diphosphate | cytosol | - | WP_001532413.1 or SA21_RS14000 | -
C180 Fatty Acid Activation | ATP + Coenzyme A + octadecanoate (n-C18:0) => AMP + Diphosphate + Stearoyl-CoA (n-C18:0CoA) | cytosol | 6.2.1.3 | SA21_RS14000 or WP_001532413.1 | -
C181 Fatty Acid Activation | ATP + Coenzyme A + octadecenoate (n-C18:1) => AMP + Octadecenoyl-CoA (n-C18:1CoA) + Diphosphate | cytosol | 6.2.1.3 | SA21_RS14000 or WP_001532413.1 | -
fatty-acid--CoA ligase (ANTEISO15) | ATP + Coenzyme A + Fatty acid (Anteiso-C15:0) <=> fa4coa,Anteiso-C15:0 CoA Anteisopentadecanoyl-CoA + AMP + Diphosphate | cytosol | 6.2.1.3 | SA21_RS14000 or WP_001532413.1 | -
fatty-acid--CoA ligase (ANTEISO17) | ATP + Coenzyme A + Fatty acid (Anteiso-C17:0) <=> fa12coa,Anteiso-C17:0 CoA Anteisoheptadecanoyl-CoA + AMP + Diphosphate | cytosol | 6.2.1.3 | WP_001532413.1 or SA21_RS14000 | -
fatty-acid--CoA ligase (ISO14) | ATP + Coenzyme A + Fatty acid (Iso-C14:0) <=> AMP + fa1coa,Iso-C14:0 CoA Isotetradecanoyl-CoA + Diphosphate | cytosol | 6.2.1.3 | SA21_RS14000 or WP_001532413.1 | -
fatty-acid--CoA ligase (ISO15) | ATP + Coenzyme A + Fatty acid (Iso-C15:0) <=> AMP + fa3coa,Iso-C15:0 CoA Isopentadecanoyl-CoA + Diphosphate | cytosol | 6.2.1.3 | WP_001532413.1 or SA21_RS14000 | -
fatty-acid--CoA ligase (ISO16) | ATP + Coenzyme A + Fatty acid (iso-C16:0) <=> AMP + fa6coa,Iso-C16:0 CoA Isohexadecanoyl-CoA + Diphosphate | cytosol | 6.2.1.3 | WP_001532413.1 or SA21_RS14000 | -
fatty-acid--CoA ligase (ISO17) | ATP + Coenzyme A + Fatty acid (Iso-C17:0) <=> AMP + fa11coa, Iso-C17:0 CoA Isoheptadecanoyl-CoA + Diphosphate | cytosol | 6.2.1.3 | WP_001532413.1 or SA21_RS14000 | -
3-hydroxyacyl-CoA dehydrogenase (acetoacetyl-CoA) | Acetoacetyl-CoA + proton + Nicotinamide adenine dinucleotide - reduced <=> (S)-3-hydroxybutanoyl-CoA(4-) + Nicotinamide adenine dinucleotide | cytosol | 1.1.1.35 | (unknown gene and (SA21_RS23495 or SA21_RS22375)) or (SA21_RS23495 or SA21_RS22375) | -
3-hydroxyacyl-CoA dehydratase (3-hydroxybutanoyl-CoA) | (S)-3-hydroxybutanoyl-CoA(4-) <=> crotonoyl-CoA(4-) + Water | cytosol | 4.2.1.17 | SA21_RS22375 or SA21_RS23495 | -
3-hydroxyacyl-CoA dehydrogenase (3-oxohexanoyl-CoA) | 3-Oxohexanoyl-CoA + proton + Nicotinamide adenine dinucleotide - reduced <=> (S)-3-Hydroxyhexanoyl-CoA + Nicotinamide adenine dinucleotide | cytosol | 1.1.1.35 | (unknown gene and (SA21_RS23495 or SA21_RS22375)) or (SA21_RS23495 or SA21_RS22375) | -
3-hydroxyacyl-CoA dehydrogenase (3-oxooctanoyl-CoA) | 3-Oxooctanoyl-CoA + proton + Nicotinamide adenine dinucleotide - reduced <=> (S)-3-Hydroxyoctanoyl-CoA + Nicotinamide adenine dinucleotide | cytosol | 1.1.1.35 | ((SA21_RS22375 or SA21_RS23495) and unknown gene) or (SA21_RS23495 or SA21_RS22375) | -
3-hydroxyacyl-CoA dehydratase (3-hydroxyoctanoyl-CoA) | (S)-3-Hydroxyoctanoyl-CoA <=> Water + trans-Oct-2-enoyl-CoA | cytosol | 4.2.1.17 | SA21_RS22375 or SA21_RS23495 | -
3-hydroxyacyl-CoA dehydrogenase (3-oxodecanoyl-CoA) | 3-Oxodecanoyl-CoA + proton + Nicotinamide adenine dinucleotide - reduced <=> (S)-3-Hydroxydecanoyl-CoA + Nicotinamide adenine dinucleotide | cytosol | 1.1.1.35 | ((SA21_RS23495 or SA21_RS22375) and unknown gene) or (SA21_RS22375 or SA21_RS23495) | -
3-hydroxyacyl-CoA dehydratase (3-hydroxydecanoyl-CoA) | (S)-3-Hydroxydecanoyl-CoA <=> trans-Dec-2-enoyl-CoA + Water | cytosol | 4.2.1.17 | SA21_RS22375 or SA21_RS23495 | -
3-hydroxyacyl-CoA dehydrogenase (3-oxododecanoyl-CoA) | 3-Oxododecanoyl-CoA + proton + Nicotinamide adenine dinucleotide - reduced <=> (S)-3-Hydroxydodecanoyl-CoA + Nicotinamide adenine dinucleotide | cytosol | 1.1.1.35 | (unknown gene and (SA21_RS23495 or SA21_RS22375)) or (SA21_RS22375 or SA21_RS23495) | -
3-hydroxyacyl-CoA dehydratase (3-hydroxydodecanoyl-CoA) | (S)-3-Hydroxydodecanoyl-CoA <=> trans-Dodec-2-enoyl-CoA + Water | cytosol | 4.2.1.17 | SA21_RS22375 or SA21_RS23495 | -
3-hydroxyacyl-CoA dehydrogenase (3-oxotetradecanoyl-CoA) | 3-Oxotetradecanoyl-CoA + proton + Nicotinamide adenine dinucleotide - reduced <=> (S)-3-Hydroxytetradecanoyl-CoA + Nicotinamide adenine dinucleotide | cytosol | 1.1.1.35 | (unknown gene and (SA21_RS22375 or SA21_RS23495)) or (SA21_RS22375 or SA21_RS23495) | -
3-hydroxyacyl-CoA dehydratase (3-hydroxytetradecanoyl-CoA) | (S)-3-Hydroxytetradecanoyl-CoA <=> Water + trans-Tetradec-2-enoyl-CoA | cytosol | 4.2.1.17 | SA21_RS23495 or SA21_RS22375 | -
3-hydroxyacyl-CoA dehydrogenase (3-oxohexadecanoyl-CoA) | 3-oxopalmitoyl-CoA(4-) + proton + Nicotinamide adenine dinucleotide - reduced <=> (S)-3-Hydroxyhexadecanoyl-CoA + Nicotinamide adenine dinucleotide | cytosol | 1.1.1.35 | (unknown gene and (SA21_RS23495 or SA21_RS22375)) or (SA21_RS22375 or SA21_RS23495) | -
3-hydroxyacyl-CoA dehydratase (3-hydroxyhexadecanoyl-CoA) | (S)-3-Hydroxyhexadecanoyl-CoA <=> Water + trans-Hexadec-2-enoyl-CoA | cytosol | 4.2.1.17 | SA21_RS23495 or SA21_RS22375 | -
3-hydroxyadipyl-CoA dehydrogenase (NADH) | (3S)-3-Hydroxyadipyl-CoA + Nicotinamide adenine dinucleotide => proton + Nicotinamide adenine dinucleotide - reduced + 3-Oxoadipyl-CoA | cytosol | 1.1.1.35 | ((SA21_RS22375 or SA21_RS23495) and unknown gene) or (SA21_RS23495 or SA21_RS22375) | -
beta-ketoacyl-ACP synthase | Acetyl-ACP + proton + Malonyl-[acyl-carrier protein] => acyl carrier protein + Acetoacetyl-ACP + Carbon dioxide | cytosol | 2.3.1.41 | (SA21_RS20520 and SA21_RS20500) or SA21_RS22325 | -
3-oxoacyl-[acyl-carrier-protein] reductase (n-C4:0) | Acetoacetyl-ACP + proton + Nicotinamide adenine dinucleotide phosphate - reduced <=> (3R)-3-Hydroxyacyl-[acyl-carrier protein] + Nicotinamide adenine dinucleotide phosphate | cytosol | 1.1.1.100 | SA21_RS20510 | -
3-hydroxyacyl-[acyl-carrier-protein] dehydratase (n-C4:0) | (3R)-3-Hydroxyacyl-[acyl-carrier protein] => But-2-enoyl-[acyl-carrier protein] + Water | cytosol | 4.2.1.59 | - | -
enoyl-[acyl-carrier-protein] reductase (NADH) (n-C4:0) | But-2-enoyl-[acyl-carrier protein] + proton + Nicotinamide adenine dinucleotide - reduced => Butyryl-ACP (n-C4:0ACP) + Nicotinamide adenine dinucleotide | cytosol | 1.3.1.9 | SA21_RS18885 | -
3-oxoacyl-[acyl-carrier-protein] synthase (n-C6:0) | Butyryl-ACP (n-C4:0ACP) + proton + Malonyl-[acyl-carrier protein] => 3-Oxohexanoyl-[acyl-carrier protein] + acyl carrier protein + Carbon dioxide | cytosol | 2.3.1.41 | (SA21_RS20500 and SA21_RS20520) or SA21_RS22325 | -
3-oxoacyl-[acyl-carrier-protein] reductase (n-C6:0) | 3-Oxohexanoyl-[acyl-carrier protein] + proton + Nicotinamide adenine dinucleotide phosphate - reduced <=> (R)-3-Hydroxyhexanoyl-[acyl-carrier protein] + Nicotinamide adenine dinucleotide phosphate | cytosol | 1.1.1.100 | SA21_RS20510 | -
3-hydroxyacyl-[acyl-carrier-protein] dehydratase (n-C6:0) | (R)-3-Hydroxyhexanoyl-[acyl-carrier protein] => Water + trans-Hex-2-enoyl-[acyl-carrier protein] | cytosol | 4.2.1.59 | - | -
enoyl-[acyl-carrier-protein] reductase (NADH) (n-C6:0) | proton + Nicotinamide adenine dinucleotide - reduced + trans-Hex-2-enoyl-[acyl-carrier protein] => Hexanoyl-ACP (n-C6:0ACP) + Nicotinamide adenine dinucleotide | cytosol | 1.3.1.9 | SA21_RS18885 | -
3-oxoacyl-[acyl-carrier-protein] synthase (n-C8:0) | proton + Hexanoyl-ACP (n-C6:0ACP) + Malonyl-[acyl-carrier protein] => 3-Oxooctanoyl-[acyl-carrier protein] + acyl carrier protein + Carbon dioxide | cytosol | 2.3.1.41 | (SA21_RS20520 and SA21_RS20500) or SA21_RS22325 | -
3-oxoacyl-[acyl-carrier-protein] reductase (n-C8:0) | 3-Oxooctanoyl-[acyl-carrier protein] + proton + Nicotinamide adenine dinucleotide phosphate - reduced <=> (R)-3-Hydroxyoctanoyl-[acyl-carrier protein] + Nicotinamide adenine dinucleotide phosphate | cytosol | 1.1.1.100 | SA21_RS20510 | -
3-hydroxyacyl-[acyl-carrier-protein] dehydratase (n-C8:0) | (R)-3-Hydroxyoctanoyl-[acyl-carrier protein] => Water + trans-Oct-2-enoyl-[acyl-carrier protein] | cytosol | 4.2.1.59 | - | -
enoyl-[acyl-carrier-protein] reductase (NADH) (n-C8:0) | proton + Nicotinamide adenine dinucleotide - reduced + trans-Oct-2-enoyl-[acyl-carrier protein] => Nicotinamide adenine dinucleotide + Octanoyl-ACP (n-C8:0ACP) | cytosol | 1.3.1.9 | SA21_RS18885 | -
3-oxoacyl-[acyl-carrier-protein] synthase (n-C10:0) | proton + Malonyl-[acyl-carrier protein] + Octanoyl-ACP (n-C8:0ACP) => 3-Oxodecanoyl-[acyl-carrier protein] + acyl carrier protein + Carbon dioxide | cytosol | 2.3.1.41 | (SA21_RS20520 and SA21_RS20500) or SA21_RS22325 | -
3-oxoacyl-[acyl-carrier-protein] reductase (n-C10:0) | 3-Oxodecanoyl-[acyl-carrier protein] + proton + Nicotinamide adenine dinucleotide phosphate - reduced <=> (R)-3-Hydroxydecanoyl-[acyl-carrier protein] + Nicotinamide adenine dinucleotide phosphate | cytosol | 1.1.1.100 | SA21_RS20510 | -
3-hydroxyacyl-[acyl-carrier-protein] dehydratase (n-C10:0) | (R)-3-Hydroxydecanoyl-[acyl-carrier protein] => Water + trans-Dec-2-enoyl-[acyl-carrier protein] | cytosol | 4.2.1.59 | - | -
enoyl-[acyl-carrier-protein] reductase (NADH) (n-C10:0) | proton + Nicotinamide adenine dinucleotide - reduced + trans-Dec-2-enoyl-[acyl-carrier protein] => Decanoyl-ACP (n-C10:0ACP) + Nicotinamide adenine dinucleotide | cytosol | 1.3.1.9 | SA21_RS18885 | -
3-oxoacyl-[acyl-carrier-protein] synthase (n-C12:0) | Decanoyl-ACP (n-C10:0ACP) + proton + Malonyl-[acyl-carrier protein] => 3-Oxododecanoyl-[acyl-carrier protein] + acyl carrier protein + Carbon dioxide | cytosol | 2.3.1.41 | (SA21_RS20500 and SA21_RS20520) or SA21_RS22325 | -
3-oxoacyl-[acyl-carrier-protein] reductase (n-C12:0) | 3-Oxododecanoyl-[acyl-carrier protein] + proton + Nicotinamide adenine dinucleotide phosphate - reduced <=> (R)-3-Hydroxydodecanoyl-[acyl-carrier protein] + Nicotinamide adenine dinucleotide phosphate | cytosol | 1.1.1.100 | SA21_RS20510 | -
3-hydroxyacyl-[acyl-carrier-protein] dehydratase (n-C12:0) | (R)-3-Hydroxydodecanoyl-[acyl-carrier protein] => Water + trans-Dodec-2-enoyl-[acyl-carrier protein] | cytosol | 4.2.1.59 | - | -
enoyl-[acyl-carrier-protein] reductase (NADH) (n-C12:0) | proton + Nicotinamide adenine dinucleotide - reduced + trans-Dodec-2-enoyl-[acyl-carrier protein] => Dodecanoyl-ACP (n-C12:0ACP) + Nicotinamide adenine dinucleotide | cytosol | 1.3.1.9 | SA21_RS18885 | -
3-oxoacyl-[acyl-carrier-protein] synthase (n-C14:0) | Dodecanoyl-ACP (n-C12:0ACP) + proton + Malonyl-[acyl-carrier protein] => 3-Oxotetradecanoyl-[acyl-carrier protein] + acyl carrier protein + Carbon dioxide | cytosol | 2.3.1.41 | (SA21_RS20520 and SA21_RS20500) or SA21_RS22325 | -
3-oxoacyl-[acyl-carrier-protein] reductase (n-C14:0) | 3-Oxotetradecanoyl-[acyl-carrier protein] + proton + Nicotinamide adenine dinucleotide phosphate - reduced <=> (R)-3-Hydroxytetradecanoyl-[acyl-carrier protein] + Nicotinamide adenine dinucleotide phosphate | cytosol | 1.1.1.100 | SA21_RS20510 | -
3-hydroxyacyl-[acyl-carrier-protein] dehydratase (n-C14:0) | (R)-3-Hydroxytetradecanoyl-[acyl-carrier protein] => Water + trans-Tetradec-2-enoyl-[acyl-carrier protein] | cytosol | 4.2.1.59 | - | -
enoyl-[acyl-carrier-protein] reductase (NADH) (n-C14:0) | proton + Nicotinamide adenine dinucleotide - reduced + trans-Tetradec-2-enoyl-[acyl-carrier protein] => Myristoyl-ACP (n-C14:0ACP) + Nicotinamide adenine dinucleotide | cytosol | 1.3.1.9 | SA21_RS18885 | -
3-oxoacyl-[acyl-carrier-protein] synthase (n-C16:0) | proton + Malonyl-[acyl-carrier protein] + Myristoyl-ACP (n-C14:0ACP) => 3-Oxohexadecanoyl-[acyl-carrier protein] + acyl carrier protein + Carbon dioxide | cytosol | 2.3.1.41 | (SA21_RS20500 and SA21_RS20520) or SA21_RS22325 | -
3-oxoacyl-[acyl-carrier-protein] reductase (n-C16:0) | 3-Oxohexadecanoyl-[acyl-carrier protein] + proton + Nicotinamide adenine dinucleotide phosphate - reduced <=> R-3-hydroxypalmitoyl-[acyl-carrier protein] + Nicotinamide adenine dinucleotide phosphate | cytosol | 1.1.1.100 | SA21_RS20510 | -
3-hydroxyacyl-[acyl-carrier-protein] dehydratase (n-C16:0) | R-3-hydroxypalmitoyl-[acyl-carrier protein] => Water + trans-Hexadec-2-enoyl-[acyl-carrier protein] | cytosol | 4.2.1.59 | - | -
enoyl-[acyl-carrier-protein] reductase (NADH) (n-C16:0) | proton + Nicotinamide adenine dinucleotide - reduced + trans-Hexadec-2-enoyl-[acyl-carrier protein] => Nicotinamide adenine dinucleotide + Palmitoyl-ACP (n-C16:0ACP) | cytosol | 1.3.1.9 | SA21_RS18885 | -
3-oxoacyl-[acyl-carrier-protein] synthase (n-C18:0) | proton + Malonyl-[acyl-carrier protein] + Palmitoyl-ACP (n-C16:0ACP) => 3-Oxooctadecanoyl-[acyl-carrier protein] + acyl carrier protein + Carbon dioxide | cytosol | 2.3.1.41 | SA21_RS20500 and SA21_RS20520 | -
3-oxoacyl-[acyl-carrier-protein] reductase (n-C18:0) | 3-Oxooctadecanoyl-[acyl-carrier protein] + proton + Nicotinamide adenine dinucleotide phosphate - reduced <=> (R)-3-Hydroxyoctadecanoyl-[acyl-carrier protein] + Nicotinamide adenine dinucleotide phosphate | cytosol | 1.1.1.100 | SA21_RS20510 | -
3-hydroxyacyl-[acyl-carrier-protein] dehydratase (n-C18:0) | (R)-3-Hydroxyoctadecanoyl-[acyl-carrier protein] => Water + trans-octadec-2-enoyl-[acyl-carrier protein] | cytosol | 4.2.1.59 | - | -
enoyl-[acyl-carrier-protein] reductase (NADH) (n-C18:0) | proton + Nicotinamide adenine dinucleotide - reduced + trans-octadec-2-enoyl-[acyl-carrier protein] => Nicotinamide adenine dinucleotide + Octadecanoyl-ACP (n-C18:0ACP) | cytosol | 1.3.1.9 | SA21_RS18885 | -
Palmitoyl Coenzyme A Hydrolase | docosanoylcoa + Water <=> Coenzyme A + Behenic acid + proton | cytosol | - | SA21_RS20995 or WP_000425488.1 | -
Palmitoyl Coenzyme A Hydrolase | Water + tetracosanoyl-CoA (n-C24:0CoA) <=> Coenzyme A + proton + lignocerate | cytosol | 3.1.2.2 | SA21_RS20995 or WP_000425488.1 | -
RE3237 | Water + nervonyl coenzyme A <=> Coenzyme A + proton + nervonate | cytosol | - | WP_000425488.1 or SA21_RS20995 | -
RE3238 | 11-cis-eicosenoyl-CoA + Water <=> Eicosenoic acid + Coenzyme A + proton | cytosol | - | WP_000425488.1 or SA21_RS20995 | -
RE3239 | cis-13-docosenoyl-CoA + Water <=> Coenzyme A + docosenoic acid (C22:1) + proton | cytosol | - | WP_000425488.1 or SA21_RS20995 | -

Genes: SA21_RS20510, SA21_RS20520, SA21_RS20500, SA21_RS22325, SA21_RS18885, SA21_RS22375, SA21_RS23495, WP_001532413.1, SA21_RS14000, SA21_RS20995, WP_000425488.1